# Quorum sensing - Enterobacteriaceae bacterium ENNIH2
KEGG pathway ebc02024
Organism: Enterobacteriaceae bacterium ENNIH2 (Prokaryotes > Bacteria > Enterobacteria > unclassified Enterobacteriaceae)
Genes are placed on KEGG's reference pathway by orthology. The organism may not use every step.
Only part of this genome's gene assignments is listed here.
Class: Cellular Processes > Cellular community - prokaryotes

## Interactions and regulation (reference wiring, genes placed by orthology)
qseE activates C2U52_15775 [glrR] by phosphorylation.
C2U52_15775 [glrR] indirectly represses expression of C2U52_31075 [fusK] and C2U52_31070 [fusR].
C2U52_11720 [luxS]/C2U52_14815 [luxS] is linked to R-THMF (relation type not given).
R-THMF is linked to C2U52_11785 [lsrR] (relation type not given).
C2U52_11785 [lsrR] represses expression of C2U52_11790 [lsrA], C2U52_11800 [lsrD], C2U52_11810 [lsrF], C2U52_11815 [lsrG], C2U52_11780 [lsrK] and C2U52_11785 [lsrR].
C2U52_31075 [fusK] activates C2U52_31070 [fusR] by phosphorylation.
C2U52_23945 [rpfF] is linked to C2U52_23940 [gmr] via cis-2-Dodecenoic acid.
C2U52_10375 [crp] induces expression of C2U52_06380 [zur].

## Genes
ribA (C2U52_23990): GTP cyclohydrolase II [K01497; EC 3.5.4.25]
C2U52_15100: 3-deoxy-7-phosphoheptulonate synthase [K01626; EC 2.5.1.54]
C2U52_20900: 3-deoxy-7-phosphoheptulonate synthase [K01626; EC 2.5.1.54]
C2U52_28500: 3-deoxy-7-phosphoheptulonate synthase [K01626; EC 2.5.1.54]
C2U52_24050: anthranilate synthase component 1 [K01657; EC 4.1.3.27]
C2U52_25835: long-chain-fatty-acid--CoA ligase FadD [K01897; EC 6.2.1.3]
livG (C2U52_09970): branched-chain amino acid transport system ATP-binding protein [K01995]
livG (C2U52_31205): branched-chain amino acid transport system ATP-binding protein [K01995]
livk (C2U52_09955): high-affinity branched-chain amino acid ABC transporter substrate-binding protein LivK [K01999]
C2U52_31190: branched-chain amino acid ABC transporter substrate-binding protein [K01999]
C2U52_24660: ABC transporter ATP-binding protein [K02052]
C2U52_23485: ABC transporter permease [K02053]
C2U52_24645: spermidine/putrescine ABC transporter permease [K02053]
C2U52_26605: flagellar transcriptional regulator FlhC [K02402]
C2U52_22015: hypothetical protein [K02403]
C2U52_26610: flagellar transcriptional regulator FlhD [K02403]
C2U52_02880: preprotein translocase subunit SecA [K03070; EC 7.4.2.8]
C2U52_15075: signal recognition particle protein [K03106; EC 3.6.5.4]
C2U52_09915: signal recognition particle-docking protein FtsY [K03110]
C2U52_21610: PhzF family phenazine biosynthesis protein [K06998; EC 5.3.3.17]
C2U52_11720: S-ribosylhomocysteine lyase [K07173; EC 4.4.1.21]
C2U52_14815: S-ribosylhomocysteine lyase [K07173; EC 4.4.1.21]
trbL (C2U52_29190): type IV secretion system protein TrbL [K07344]
C2U52_28735: two-component system response regulator KdpE [K07667]
qseE (C2U52_15765): two component system sensor histidine kinase QseE/GlrK [K07711; EC 2.7.13.3]
C2U52_15775: two-component system response regulator GlrR [K07715]
C2U52_19440: transcriptional regulator RcsA [K07781]
C2U52_19590: transcriptional regulator SdiA [K07782]
C2U52_11810: 3-hydroxy-5-phosphonooxypentane-2,4-dione thiolase [K08321; EC 2.3.1.245]
C2U52_06380: transcriptional regulator Zur [K09823]
C2U52_23415: hypothetical protein [K09936]
C2U52_11800: autoinducer 2 import system permease LsrD [K10557]
C2U52_11790: autoinducer 2 ABC transporter ATP-binding protein LsrA [K10558]
C2U52_10375: cAMP-activated global transcriptional regulator CRP [K10914]
C2U52_11780: autoinducer-2 kinase [K11216; EC 2.7.1.189]
C2U52_11815: (4S)-4-hydroxy-5-phosphonooxypentane-2,3-dione isomerase [K11530; EC 5.3.1.32]
C2U52_11785: transcriptional regulator LsrR [K11531]
C2U52_30815: bifunctional diaminohydroxyphosphoribosylaminopyrimidine deaminase/5-amino-6-(5-phosphoribosylamino)uracil reductase RibD [K11752; EC 3.5.4.26, 1.1.1.193]
C2U52_24970: N-acyl homoserine lactonase family protein [K13075; EC 3.1.1.81]
C2U52_23945: enoyl-CoA hydratase [K13816]
C2U52_23940: cyclic di-GMP phosphodiesterase [K14051; EC 3.1.4.52]
C2U52_24155: oligopeptide ABC transporter substrate-binding protein OppA [K15580]
oppD (C2U52_24140): oligopeptide transport system ATP-binding protein [K15583]
C2U52_31075: MASE1 sensor histidine kinase [K20263; EC 2.7.13.3]
C2U52_31070: DNA-binding response regulator [K20264]
trbJ (C2U52_29200): type IV secretion system protein TrbJ [K20266]
trbB (C2U52_29220): P-type conjugative transfer ATPase TrbB [K20527; EC 7.4.2.8]
C2U52_29205: conjugal transfer protein TrbE [K20530; EC 7.4.2.8]
trbG (C2U52_29180): type IV secretion system protein TrbG [K20532]
